Pentose and glucuronate interconversions in Streptococcus mutans UA159
Subsystem of AGORA2 Streptococcus mutans UA159, a genome-scale metabolic model of Streptococcus mutans UA159, version 2.01. It holds 8 reactions and 10 genes.

reaction | equation | compartment | EC | gene rule | PMID
L-arabinitol:NADP oxidoreductase | L-arabinitol + NADP+ ⇌ L-arabinose + H+ + NADPH | cytosol | 1.1.1.21 | SMU_837 | -
L-arabinose isomerase | L-arabinose ⇌ L-Ribulose | cytosol | 5.3.1.4 | NP_722156.1 or SMU_1839 | -
D ribose aldose ketose isomerase | D-ribose ⇌ D-ribulose | cytosol | - | SMU_536 | -
glucuronate isomerase (D-glucuronate) | D-glucuronate ⇌ D-Fructuronate | cytosol | 5.3.1.12 | NP_721641.1 | -
glucuronate isomerase (D-galacturonate) | D-Galacturonate ⇌ D-Tagaturonate | cytosol | 5.3.1.12 | NP_721641.1 | -
L-ribulose-5-phosphate 3-epimerase | L-Ribulose 5-phosphate ⇌ L-Xylulose 5-phosphate | cytosol | 5.1.3.22, 5.-.-.- | SMU_1774c | -
L-ribulose-phosphate 4-epimerase | L-Ribulose 5-phosphate ⇌ D-xylulose 5-phosphate(2-) | cytosol | 5.1.3.4 | SMU_275 or NP_720736.1 | -
xylose isomerase | aldehydo-D-xylose ⇌ D-xylulose | cytosol | 5.3.1.5 | SMU_307 or NP_720764.1 | -

Genes: SMU_837, NP_722156.1, SMU_1839, SMU_536, NP_721641.1, SMU_1774c, SMU_275, NP_720736.1, SMU_307, NP_720764.1